One subsystem of merged_model_2293 (alyamahmoud/coinfection_modeling), a genome-scale metabolic model of an organism or community that the file does not name: 91 reactions and 76 genes.

1. aerobactin reductase
   2 Aerobactin + FADH2 -> 2 aerobactin minus Fe3 + FAD + 2 Fe2+ + 2 H+  (c vch)

2. aerobactin secretion (to periplasm)
   aerobactin minus Fe3 [c vch] + H+ [p vch] -> H+ [c vch] + aerobactin minus Fe3 [p vch]

3. iron (Fe+2) transport out via proton antiport (periplasm)
   Fe2+ [c vch] + H+ [p vch] -> H+ [c vch] + Fe2+ [p vch]
   Genes: VC2690

4. iron (II) transport via ABC system (periplasm)
   ATP [c vch] + H2O [c vch] + Fe2+ [p vch] -> ADP [c vch] + Fe2+ [c vch] + H+ [c vch] + Phosphate [c vch]
   Genes: VC2077 or VC0608 or VCA0603 or VCA0685 or VC0609 or VCA0601 or VCA0686

5. iron (+2) transport in via permease (no H+)
   Fe2+ [p vch] -> Fe2+ [c vch]

6. aerobactin reductase
   2 Aerobactin + Reduced FMN -> 2 aerobactin minus Fe3 + 2 Fe2+ + FMN + 2 H+  (c vch)

7. aerobactin reductase
   2 Aerobactin + Reduced riboflavin -> 2 aerobactin minus Fe3 + 2 Fe2+ + 2 H+ + Riboflavin  (c vch)

8. aerobactin Fe-loading reaction (spontaneous)
   aerobactin minus Fe3 + Fe3+ -> Aerobactin  (extracellular space)

9. calcium / sodium antiporter (1:1)
   Calcium [c vch] + Sodium [p vch] <-> Sodium [c vch] + Calcium [p vch]
   Genes: VC2522

10. chloride transport out via proton antiport (2:1) (periplasm)
   H+ [c vch] + 2 Chloride [p vch] -> 2 Chloride [c vch] + H+ [p vch]
   Genes: VCA0526 or VCA0526

11. coprogen(Fe(III)) reductase
   2 coprogen + FADH2 -> 2 coprogen unloaded (no Fe(III)) + FAD + 2 Fe2+ + 2 H+  (c vch)

12. coprogen unloaded secretion
   coprogen unloaded (no Fe(III)) [c vch] + H+ [p vch] -> H+ [c vch] + coprogen unloaded (no Fe(III)) [p vch]

13. coprogen unloaded secretion (extracellular)
   coprogen unloaded (no Fe(III)) [p vch] + H+ [p vch] -> H+ [c vch] + coprogen unloaded (no Fe(III)) [extracellular space]

14. coprogen Fe-loading reaction (spontaneaous)
   coprogen unloaded (no Fe(III)) + Fe3+ -> coprogen  (extracellular space)

15. coprogen(Fe(III)) reductase
   2 coprogen + Reduced FMN -> 2 coprogen unloaded (no Fe(III)) + 2 Fe2+ + FMN + 2 H+  (c vch)

16. coprogen(Fe(III)) reductase
   2 coprogen + Reduced riboflavin -> 2 coprogen unloaded (no Fe(III)) + 2 Fe2+ + 2 H+ + Riboflavin  (c vch)

17. Copper (Cu +1) ABC transporter (periplasm)
   ATP [c vch] + Cu+ [c vch] + H2O [c vch] -> ADP [c vch] + H+ [c vch] + Phosphate [c vch] + Cu+ [p vch]
   Genes: VC2215 or VC1437

18. iron transport from ferric-dicitrate via ABC system (periplasm)
   ATP [c vch] + H2O [c vch] + Fe(III)dicitrate [p vch] -> ADP [c vch] + 2 Citrate [c vch] + Fe3+ [c vch] + H+ [c vch] + Phosphate [c vch]
   Genes: (VC0202 or VC0776 or VCA0227 or VCA0913) and (VC0203 or VC0777 or VC0778 or VCA0228 or VCA0229 or VCA0914) and (VC0203 or VC0777 or VC0778 or VCA0228 or VCA0229 or VCA0914) and (VC0201 or VC0779 or VCA0230 or VCA0915)

19. ferric 2,3-dihydroxybenzoylserine transport via ABC system (periplasm)
   ATP [c vch] + H2O [c vch] + ferric 2,3-dihydroxybenzoylserine [p vch] -> ADP [c vch] + ferric 2,3-dihydroxybenzoylserine [c vch] + H+ [c vch] + Phosphate [c vch]
   Genes: (VC0202 or VC0776 or VCA0227 or VCA0913) and (VC0201 or VC0779 or VCA0230 or VCA0915) and (VC0203 or VC0777 or VC0778 or VCA0228 or VCA0229 or VCA0914) and (VC0203 or VC0777 or VC0778 or VCA0228 or VCA0229 or VCA0914)

20. release of Fe(III) from ferric 2,3-dihydroxybenzoylserine
   ferric 2,3-dihydroxybenzoylserine -> 2,3-dihydroxybenzoylserine + Fe3+  (c vch)

21. ferric-dicitrate transport via ABC system (periplasm)
   ATP [c vch] + H2O [c vch] + Fe(III)hydroxamate [p vch] -> ADP [c vch] + Fe(III)hydroxamate [c vch] + H+ [c vch] + Phosphate [c vch]
   Genes: (VC0203 or VC0777 or VC0778 or VCA0228 or VCA0229 or VCA0914) and (VC0201 or VC0779 or VCA0230 or VCA0915) and (VC0202 or VC0776 or VCA0227 or VCA0913)

22. Fe(III)hydroxamate reductase
   FADH2 + 2 Fe(III)hydroxamate -> FAD + 2 Fe2+ + 2 Fe(III)hydoxamate, unloaded + 2 H+  (c vch)

23. Fe(III)hydroxamate unloaded secretion
   Fe(III)hydoxamate, unloaded [c vch] + H+ [p vch] -> H+ [c vch] + Fe(III)hydoxamate, unloaded [p vch]

24. Fe(III)hydroxamate unloaded secretion (extracellular)
   Fe(III)hydoxamate, unloaded [p vch] + H+ [p vch] -> H+ [c vch] + Fe(III)hydoxamate, unloaded [extracellular space]

25. Fe(III) hydroxamate Fe-loading reaction (spontaneaous)
   Fe3+ + Fe(III)hydoxamate, unloaded -> Fe(III)hydroxamate  (extracellular space)

26. Fe(III)hydroxamate reductase
   2 Fe(III)hydroxamate + Reduced FMN -> 2 Fe2+ + 2 Fe(III)hydoxamate, unloaded + FMN + 2 H+  (c vch)

27. Fe(III)hydroxamate reductase
   2 Fe(III)hydroxamate + Reduced riboflavin -> 2 Fe2+ + 2 Fe(III)hydoxamate, unloaded + 2 H+ + Riboflavin  (c vch)

28. iron (III) transport via ABC system (periplasm to cytoplasm)
   ATP [c vch] + H2O [c vch] + Fe3+ [p vch] -> ADP [c vch] + Fe3+ [c vch] + H+ [c vch] + Phosphate [c vch]

29. ferrichrome transport via ABC system (periplasm)
   ATP [c vch] + H2O [c vch] + Ferrichrome [p vch] -> ADP [c vch] + Ferrichrome [c vch] + H+ [c vch] + Phosphate [c vch]
   Genes: (VC0203 or VC0777 or VC0778 or VCA0228 or VCA0229 or VCA0914) and (VC0201 or VC0779 or VCA0230 or VCA0915) and (VC0202 or VC0776 or VCA0227 or VCA0913)

30. Ferrichrome reductase
   FADH2 + 2 Ferrichrome -> FAD + 2 Fe2+ + 2 Ferrichrome minus Fe(III) + 2 H+  (c vch)

31. ferrichrome (minus Fe) secretion (to periplasm)
   Ferrichrome minus Fe(III) [c vch] + H+ [p vch] -> H+ [c vch] + Ferrichrome minus Fe(III) [p vch]

32. ferrichrome (minus Fe) secretion (to extracellular)
   Ferrichrome minus Fe(III) [p vch] + H+ [p vch] -> H+ [c vch] + Ferrichrome minus Fe(III) [extracellular space]

33. ferrichrome Fe(III)-loading reaction (spontaneous)
   Fe3+ + Ferrichrome minus Fe(III) -> Ferrichrome  (extracellular space)

34. Ferrichrome reductase
   2 Ferrichrome + Reduced FMN -> 2 Fe2+ + 2 Ferrichrome minus Fe(III) + FMN + 2 H+  (c vch)

35. Ferrichrome reductase
   2 Ferrichrome + Reduced riboflavin -> 2 Fe2+ + 2 Ferrichrome minus Fe(III) + 2 H+ + Riboflavin  (c vch)

36. Fe-enterobactin transport via ABC system (periplasm)
   ATP [c vch] + H2O [c vch] + Fe-enterobactin [p vch] -> ADP [c vch] + Fe-enterobactin [c vch] + H+ [c vch] + Phosphate [c vch]
   Genes: (VC0202 or VC0776 or VCA0227 or VCA0913) and (VC0201 or VC0779 or VCA0230 or VCA0915) and (VC0203 or VC0777 or VC0778 or VCA0228 or VCA0229 or VCA0914) and (VC0203 or VC0777 or VC0778 or VCA0228 or VCA0229 or VCA0914)

37. Fe-enterobactin reduction (Fe(III)-unloading)
   FADH2 + 2 Fe-enterobactin -> 2 Enterochelin + FAD + 2 Fe2+ + 2 H+  (c vch)

38. Fe-enterobactin reduction (Fe(III)-unloading)
   2 Fe-enterobactin + Reduced FMN -> 2 Enterochelin + 2 Fe2+ + FMN + 2 H+  (c vch)

39. Fe-enterobactin reduction (Fe(III)-unloading)
   2 Fe-enterobactin + Reduced riboflavin -> 2 Enterochelin + 2 Fe2+ + 2 H+ + Riboflavin  (c vch)

40. enterochelin transport (secretion periplasm)
   Enterochelin [p vch] + H+ [p vch] -> H+ [c vch] + Enterochelin [extracellular space]
   Genes: VC2436

41. enterobactin Fe(III) binding (spontaneous)
   Enterochelin + Fe3+ -> Fe-enterobactin  (extracellular space)

42. ferroxamine (minus Fe3) secretion (to periplasm)
   ferroxamine minus Fe(3) [c vch] + H+ [p vch] -> H+ [c vch] + ferroxamine minus Fe(3) [p vch]

43. ferroxamine (minus Fe3) secretion (to extracellular)
   ferroxamine minus Fe(3) [p vch] + H+ [p vch] -> H+ [c vch] + ferroxamine minus Fe(3) [extracellular space]

44. ferroxamine Fe3-loading reaction (spontaneous)
   Fe3+ + ferroxamine minus Fe(3) -> ferroxamine  (extracellular space)

45. ferroxamine transport via ABC system (periplasm)
   ATP [c vch] + H2O [c vch] + ferroxamine [p vch] -> ADP [c vch] + ferroxamine [c vch] + H+ [c vch] + Phosphate [c vch]
   Genes: (VC0203 or VC0777 or VC0778 or VCA0228 or VCA0229 or VCA0914) and (VC0201 or VC0779 or VCA0230 or VCA0915) and (VC0202 or VC0776 or VCA0227 or VCA0913)

46. Hydrogen sulfide oxidation
   Hydrogen sulfide + 2 O2 -> 2 H+ + Sulfate  (c vch)

47. Mercury (Hg+2) ABC transporter (periplasm)
   ATP [c vch] + H2O [c vch] + Hg2+ [c vch] -> ADP [c vch] + H+ [c vch] + Phosphate [c vch] + Hg2+ [p vch]
   Genes: VC1033

48. mercury (Hg+2) transport out via proton antiport (periplasm)
   Hg2+ [c vch] + H+ [p vch] -> H+ [c vch] + Hg2+ [p vch]
   Genes: VC2690

49. magnesium (Mg+2) transport in/out via proton antiport (periplasm)
   2 H+ [c vch] + magnesium [p vch] <-> magnesium [c vch] + 2 H+ [p vch]

50. molybdate transport via ABC system (periplasm)
   ATP [c vch] + H2O [c vch] + Molybdate [p vch] -> ADP [c vch] + H+ [c vch] + Molybdate [c vch] + Phosphate [c vch]
   Genes: (VCA0726 and VCA0725 and VCA0724) or (VC0541 and VC0539 and VC0540 and VC0538) or (VC0541 and VC0538 and VC0539 and VC0540)

51. nitrious oxide transport (diffusion)
   Nitrous oxide [p vch] <-> Nitrous oxide [c vch]

52. sodium proton antiporter (H:NA is 1.5) (periplasm)
   2 Sodium [c vch] + 3 H+ [p vch] -> 3 H+ [c vch] + 2 Sodium [p vch]
   Genes: VC0389 or (VC1901 and VCA0152 and VCA0153 and VCA0154 and VCA0155 and VCA0156)

53. sodium proton antiporter (H:NA is 2) (periplasm)
   Sodium [c vch] + 2 H+ [p vch] -> 2 H+ [c vch] + Sodium [p vch]
   Genes: VC1627 or (VC1901 and VCA0152 and VCA0153 and VCA0154 and VCA0155 and VCA0156)

54. ammonia reversible transport (periplasm)
   Ammonium [p vch] <-> Ammonium [c vch]
   Genes: amt

55. NO transport (diffusion)
   Nitric oxide [p vch] <-> Nitric oxide [c vch]

56. o2 transport via diffusion (periplasm)
   O2 [p vch] <-> O2 [c vch]

57. phosphate transport via ABC system (uptake, periplasm)
   ATP [c vch] + H2O [c vch] + Phosphate [p vch] -> ADP [c vch] + H+ [c vch] + 2 Phosphate [c vch]
   Genes: (VC0725 or VCA0072) and (VC0726 or VCA0073) and (VC0724 or VCA0071) and (VC0721 or VCA0070 or VCA0807)

58. selenate transport via proton symport (periplasm)
   2 H+ [p vch] + Selenate [p vch] -> 2 H+ [c vch] + Selenate [c vch]
   Genes: VC0541 and VC0538 and VC0539 and VC0540

59. selenite transport via proton symport (periplasm)
   H+ [p vch] + selenite [p vch] -> H+ [c vch] + selenite [c vch]
   Genes: VC0541 and VC0538 and VC0539 and VC0540

60. selenate glutathione reductase
   4 Reduced glutathione + 2 H+ + selenite -> Selenodiglutathione + Oxidized glutathione + 3 H2O  (c vch)

61. selenate glutathione reductase II
   Selenodiglutathione + H+ + NADPH -> Glutathiolselenolate + Reduced glutathione + NADP+  (c vch)

62. selenate glutathione reductase III
   Glutathiolselenolate + NADPH -> Reduced glutathione + NADP+ + Selenide  (c vch)

63. arsenate reductase
   arsenate + 2 Reduced glutathione -> arsenite + Oxidized glutathione + H2O  (c vch)
   Genes: VC2165 and VCA0992

64. SO2 transport via diffusion (periplasm)
   sulfur dioxide [p vch] <-> sulfur dioxide [c vch]

65. sulfate transport in via proton symport (periplasm to cytoplasm)
   H+ [p vch] + Sulfate [p vch] -> H+ [c vch] + Sulfate [c vch]
   Genes: VC0587 or VC2031 or VCA0077 or VC0969

66. sulfate transport via ABC system (periplasm)
   ATP [c vch] + H2O [c vch] + Sulfate [p vch] -> ADP [c vch] + H+ [c vch] + Phosphate [c vch] + Sulfate [c vch]
   Genes: (VC0541 and VC0538 and VC0539 and VC0540) or (VCA0726 and VCA0725 and VCA0724) or (VC0541 and VC0539 and VC0540 and VC0538)

67. thiosulfate transport via ABC system (periplasm)
   ATP [c vch] + H2O [c vch] + Thiosulfate [p vch] -> ADP [c vch] + H+ [c vch] + Phosphate [c vch] + Thiosulfate [c vch]
   Genes: (VC0541 and VC0538 and VC0539 and VC0540) or (VC0541 and VC0539 and VC0540 and VC0538)

68. tungstate transport via ABC system (periplasm)
   ATP [c vch] + H2O [c vch] + tungstate [p vch] -> ADP [c vch] + H+ [c vch] + Phosphate [c vch] + tungstate [c vch]
   Genes: (VCA0726 and VCA0725 and VCA0724) or (VC1523 and VC1524 and VC1525)

69. Salmochelin S4 Fe III transport via ABC system periplasm
   Salmochelin-S4-Fe-III [p vch] + ATP [c vch] + H2O [c vch] -> Salmochelin-S4-Fe-III [c vch] + ADP [c vch] + H+ [c vch] + Phosphate [c vch]
   Genes: (VC0202 or VC0776 or VCA0227 or VCA0913) and (VC0201 or VC0779 or VCA0230 or VCA0915) and (VC0203 or VC0777 or VC0778 or VCA0228 or VCA0229 or VCA0914) and (VC0203 or VC0777 or VC0778 or VCA0228 or VCA0229 or VCA0914)

70. Salmochelin S4 Fe III binding spontaneous
   Salmochelin-S4 + Fe3+ -> Salmochelin-S4-Fe-III  (extracellular space)

71. Citrate transport via diffusion extracellular to periplasm
   Isocitrate [extracellular space] <-> Isocitrate [p vch]
   Genes: ompN

72. Salmochelin s2 Fe III sequestration
   Salmochelin-S2 + Fe3+ -> Salmochelin-S2-Fe-III  (extracellular space)

73. Salmochelin s2 Fe III transport via ABC system periplasm
   Salmochelin-S2-Fe-III [p vch] + ATP [c vch] + H2O [c vch] -> Salmochelin-S2-Fe-III [c vch] + ADP [c vch] + H+ [c vch] + Phosphate [c vch]
   Genes: (VC0202 or VC0776 or VCA0227 or VCA0913) and (VC0201 or VC0779 or VCA0230 or VCA0915) and (VC0203 or VC0777 or VC0778 or VCA0228 or VCA0229 or VCA0914) and (VC0203 or VC0777 or VC0778 or VCA0228 or VCA0229 or VCA0914)

74. Cadmium (Cd+2) ABC transporter (periplasm)
   ATP [c vch] + Cadmium [c vch] + H2O [c vch] -> ADP [c vch] + H+ [c vch] + Phosphate [c vch] + Cadmium [p vch]
   Genes: VC1033

75. cadmium (+2) transport in via permease (no H+)
   Cadmium [p vch] -> Cadmium [c vch]

76. cadmium (Cd+2) transport out via proton antiport (periplasm)
   Cadmium [c vch] + H+ [p vch] -> H+ [c vch] + Cadmium [p vch]
   Genes: VC2690

77. Cobalt (Co+2) ABC transporter (periplasm)
   ATP [c vch] + Co2+ [c vch] + H2O [c vch] -> ADP [c vch] + H+ [c vch] + Phosphate [c vch] + Co2+ [p vch]
   Genes: VC1033

78. cobalt transport in via permease (no H+)
   Co2+ [p vch] -> Co2+ [c vch]
   Genes: VC2334

79. cobalt (Co+2) transport out via proton antiport (periplasm)
   Co2+ [c vch] + H+ [p vch] -> H+ [c vch] + Co2+ [p vch]
   Genes: VC2690 or VC0959

80. Copper (Cu+2) ABC transporter (periplasm)
   ATP [c vch] + Cu2+ [c vch] + H2O [c vch] -> ADP [c vch] + H+ [c vch] + Phosphate [c vch] + Cu2+ [p vch]
   Genes: VC1033

81. copper transport in via permease (no H+)
   Cu2+ [p vch] -> Cu2+ [c vch]

82. potassium transport in via proton symport (periplasm)
   H+ [p vch] + potassium [p vch] -> H+ [c vch] + potassium [c vch]
   Genes: (VC1683 and VC0043 and (VC0042 or VC2756)) or VCA0194 or (VC1683 and VC0043 and (VC0042 or VC2756)) or VCA0529

83. potassium transport via proton antiport (periplasm)
   potassium [c vch] + H+ [p vch] <-> H+ [c vch] + potassium [p vch]
   Genes: VC2606 or VC2703

84. manganese (Mn+2) transport out via proton antiport (periplasm)
   Mn2+ [c vch] + H+ [p vch] -> H+ [c vch] + Mn2+ [p vch]
   Genes: VC2690

85. manganese transport in via permease (no H+)
   Mn2+ [p vch] -> Mn2+ [c vch]

86. Nickle (Ni+2) ABC transporter (periplasm)
   ATP [c vch] + H2O [c vch] + nickel [c vch] -> ADP [c vch] + H+ [c vch] + Phosphate [c vch] + nickel [p vch]
   Genes: VC1033

87. nickel (+2) transport in via permease (no H+)
   nickel [p vch] -> nickel [c vch]
   Genes: VC2334

88. nickle (Ni+2) transport out via proton antiport (periplasm)
   nickel [c vch] + H+ [p vch] -> H+ [c vch] + nickel [p vch]
   Genes: VC2690

89. Zinc (Zn+2) ABC transporter, efflux (periplasm)
   ATP [c vch] + H2O [c vch] + Zinc [c vch] -> ADP [c vch] + H+ [c vch] + Phosphate [c vch] + Zinc [p vch]
   Genes: VC1033

90. zinc (Zn+2) transport via ABC system (periplasm)
   ATP [c vch] + H2O [c vch] + Zinc [p vch] -> ADP [c vch] + H+ [c vch] + Phosphate [c vch] + Zinc [c vch]
   Genes: VC2081 and VC2083 and VC2082

91. zinc (Zn+2) transport out via proton antiport (periplasm)
   Zinc [c vch] + H+ [p vch] -> H+ [c vch] + Zinc [p vch]
   Genes: VC2690

Genes: VC2165, VCA0992, VC2522, VC1033, VC2690, VCA0526, VC0959, VC2334, VC2215, VC1437, VC2077, VC0608, VCA0603, VCA0685, VC0609, VCA0601, VCA0686, VC0202, VC0776, VCA0227, VCA0913, VC0203, VC0777, VC0778, VCA0228, VCA0229, VCA0914, VC0201, VC0779, VCA0230, VCA0915, VC2436, VC1683, VC0043, VC0042, VC2756, VCA0194, VCA0529, VC2606, VC2703, VCA0726, VCA0725, VCA0724, VC0541, VC0539, VC0540, VC0538, VC0389, VC1901, VCA0152, VCA0153, VCA0154, VCA0155, VCA0156, VC1627, amt, VC0725, VCA0072, VC0726, VCA0073, VC0724, VCA0071, VC0721, VCA0070, VCA0807, VC0587, VC2031, VCA0077, VC0969, VC1523, VC1524, VC1525, VC2081, VC2083, VC2082, ompN

Subsystem: Inorganic Ion Transport and Metabolism